Anaplerotic Reactions in Hoeflea olei JC234
Subsystem of EMBL GEMs Hoeflea olei JC234, a genome-scale metabolic model of Hoeflea olei JC234. It holds 6 reactions and 8 genes.
The model file names no subsystems; reactions are grouped by the subsystem or pathway that their identifiers have in BiGG, VMH, KEGG or MetaCyc, so a group may be only a fragment of its pathway.

1. Isocitrate lyase, EC 4.1.3.1
   Isocitrate → Glyoxylate + Succinate  (cytosol)
   Genes: WP_066179765.1

2. Malate synthase, EC 2.3.3.9
   Acetyl-CoA + Glyoxylate + H2O → CoA + H+ + L-Malate  (cytosol)
   Genes: WP_083220381.1

3. Malic enzyme (NADP), EC 1.1.1.40
   L-Malate + NADP+ → CO2 + NADPH + Pyruvate  (cytosol)
   Genes: WP_066178486.1 or WP_066179506.1

4. Inorganic diphosphatase, EC 3.6.1.1
   H2O + Diphosphate → H+ + 2 Phosphate  (cytosol)
   Genes: WP_066174905.1 or WP_066175397.1 or WP_066180660.1

5. Inorganic triphosphatase, EC 3.6.1.25
   H2O + Inorganic triphosphate → H+ + Phosphate + Diphosphate  (cytosol)
   Genes: WP_066175397.1 or WP_066180660.1

6. Phosphoenolpyruvate carboxykinase, EC 4.1.1.49
   ATP + Oxaloacetate → ADP + CO2 + Phosphoenolpyruvate  (cytosol)
   Genes: WP_066179277.1